Organism: Bos taurus
Category: Metabolic

Reactions
1. NADH + Dihydroxyacetone phosphate + Hydrogen Ion => NAD + Glycerol 3-phosphate; catalyst: Glycerol-3-phosphate dehydrogenase [NAD(+)], cytoplasmic (GPD1)
2. Glycerol 3-phosphate + cis-Vaccenoyl-CoA => Coenzyme A + LPA(18:1(11Z)/0:0); catalyst: Dihydroxyacetone phosphate acyltransferase (GNPAT)
3. Transport: LPA(18:1(11Z)/0:0) [Mitochondrial Outer Membrane] => LPA(18:1(11Z)/0:0) [Endoplasmic Reticulum Membrane]
4. Gondoyl-CoA + LPA(18:1(11Z)/0:0) => Coenzyme A + PA(18:1(11Z)/20:1(11Z)); catalyst: 1-acyl-sn-glycerol-3-phosphate acyltransferase alpha (AGPAT1)
5. Water + PA(18:1(11Z)/20:1(11Z)) => DG(18:1(11Z)/20:1(11Z)/0:0) + Phosphate; catalyst: Lipin 1 (LPIN1)
6. DG(18:1(11Z)/20:1(11Z)/0:0) + Docosadienoyl-CoA => Coenzyme A + TG(18:1(11Z)/20:1(11Z)/22:2(13Z,16Z)); catalyst: Diacylglycerol O-acyltransferase 1 (DGAT1)

Linked pathways
Glycolysis via Dihydroxyacetone phosphate

Proteins
Glycerol-3-phosphate dehydrogenase [NAD(+)], cytoplasmic (GPD1, Q5EA88); Dihydroxyacetone phosphate acyltransferase (GNPAT, A4IF87); Lipin 1 (LPIN1, E1BPE8); Diacylglycerol O-acyltransferase 1 (DGAT1, Q8MK44); 1-acyl-sn-glycerol-3-phosphate acyltransferase alpha (AGPAT1, Q95JH2)

Metabolites
Coenzyme A; DG(18:1(11Z)/20:1(11Z)/0:0); Dihydroxyacetone phosphate; Docosadienoyl-CoA; Glycerol 3-phosphate; Gondoyl-CoA; Hydrogen Ion; LPA(18:1(11Z)/0:0); NAD; NADH; PA(18:1(11Z)/20:1(11Z)); Phosphate; TG(18:1(11Z)/20:1(11Z)/22:2(13Z,16Z)); Water; cis-Vaccenoyl-CoA

Description
A triglyceride (TG, triacylglycerol, TAG, or triacylglyceride) is an ester derived from glycerol and three fatty acids. Triglycerides are the main constituents of body fat in humans and other animals, as well as vegetable fat. They are also present in the blood to enable the bidirectional transference of adipose fat and blood glucose from the liver, and are a major component of human skin oils (Wikipedia). De novo biosynthesis of triglycerides is also known as the phosphatidic acid pathway, and it is mainly associated with the liver and adipose tissue. All membrane-localized enzymes are coloured dark green in the image. First, dihydroxyacetone phosphate (or glycerone phosphate) from glycolysis is used by the cytosolic enzyme glycerol-3-phosphate dehydrogenase [NAD(+)] to synthesize sn-glycerol 3-phosphate. Second, the mitochondrial outer membrane enzyme glycerol-3-phosphate acyltransferase esterifies an acyl-group to the sn-1 position of sn-glycerol 3-phosphate to form 1-acyl-sn-glycerol 3-phosphate (lysophosphatidic acid or LPA). The next three steps are localized to the endoplasmic reticulum membrane. The enzyme 1-acyl-sn-glycerol-3-phosphate acyltransferase converts LPA into phosphatidic acid (1,2-diacyl-sn-glycerol 3-phosphate) by esterifying an acyl-group to the sn-2 position of the glycerol backbone. Next, magnesium-dependent phosphatidate phosphatase catalyzes the conversion of phosphatidic acid into diacylglycerol. Last, the enzyme diacylglycerol O-acyltransferase synthesizes triacylglycerol from diacylglycerol and a fatty acyl-CoA.

Pathway: De Novo Triacylglycerol Biosynthesis TG(18:1(11Z)/20:1(11Z)/22:2(13Z,16Z)) (SMP0074999, PW076015)